Biotin metabolism in Pseudomonas aeruginosa PAO1
Subsystem of iPAE1146 (gregmedlock/psy_recon), a genome-scale metabolic model of Pseudomonas aeruginosa PAO1. It holds 5 reactions and 5 genes.

1. 8-amino-7-oxononanoate synthase, EC 2.3.1.47
   H+ + L-Alanine + Pimeloyl-CoA → CoA + CO2 + 8-Amino-7-oxononanoate  (cytoplasm)
   Genes: bioF

2. adenosylmethionine-8-amino-7-oxononanoate transaminase, EC 2.6.1.62
   S-Adenosyl-L-methionine + 8-Amino-7-oxononanoate ⇌ 7-8-Diaminononanoate + S-Adenosyl-4-methylthio-2-oxobutanoate  (cytoplasm)
   Genes: bioA

3. dethiobiotin synthase, EC 6.3.3.3
   CO2 + ATP + 7-8-Diaminononanoate → 3 H+ + Phosphate + ADP + Dethiobiotin  (cytoplasm)
   Genes: bioD

4. biotin synthase
   2 S + Dethiobiotin ⇌ H2S + BIOT  (cytoplasm)
   Genes: bioB

5. Biotin:CoA ligase (AMP-forming), EC 6.2.1.11, 6.3.4.9, 6.3.4.10, 6.3.4.11, 6.3.4.15
   PPi + Biotinyl-5-AMP → H+ + ATP + BIOT  (cytoplasm)
   Genes: birA

Genes: bioA, bioB, bioF, bioD, birA